One subsystem of AGORA2 Pseudomonas aeruginosa XMG, a genome-scale metabolic model of Pseudomonas aeruginosa XMG, version 2.01: 3 reactions and 1 gene.
Reactions are grouped by the subsystem they have in other AGORA2 strains.

1. magnesium-protoporphyrin-IX 13-monomethyl ester,NADPH:oxygen oxidoreductase (hydroxylating)
   H+ + Mg-Protoporphyrin IX 13-monomethyl ester + NADPH + O2 => H2O + 13(1)-Hydroxy-Mg-protoporphyrin IX 13-monomethyl ester + NADP+  (cytoplasm)
   Genes: WP_003087250.1

2. magnesium-protoporphyrin-IX 13-monomethyl ester,NADPH:oxygen oxidoreductase (hydroxylating)
   H+ + 13(1)-Hydroxy-Mg-protoporphyrin IX 13-monomethyl ester + NADPH + O2 => 2 H2O + NADP+ + 13(1)-Oxo-Mg-protoporphyrin IX 13-monomethyl ester  (cytoplasm)
   Genes: WP_003087250.1

3. magnesium-protoporphyrin-IX 13-monomethyl ester,NADPH:oxygen oxidoreductase (hydroxylating)
   H+ + NADPH + O2 + 13(1)-Oxo-Mg-protoporphyrin IX 13-monomethyl ester => Divinylprotochlorophyllide + 2 H2O + NADP+  (cytoplasm)
   Genes: WP_003087250.1

Subsystem: Porphyrin and chlorophyll metabolism